Peptidoglycan biosynthesis in Streptococcus mutans LJ23
Subsystem of Path2Models BMID000000142231, a genome-scale metabolic model of Streptococcus mutans LJ23. It holds 17 reactions and 14 genes.
The model assigns no subsystems; reactions are grouped by the KEGG pathway of their KEGG reaction, so a group may be only a fragment of its pathway. Arrows are two-way because the pipeline did not curate directions.

1. UDP-N-acetylmuramoyl-L-alanyl-D-glutamyl-meso-2,6-diaminoheptanedioate:D-alanyl-D-alanine ligase(ADP-forming) (MNXR5251_i), EC 6.3.2.10, 6.3.2.15
   H(+) + UDP-N-acetylmuramoyl-L-alanyl-D-glutamyl-6-carboxy-L-lysyl-D-alanyl-D-alanine + ADP + phosphate ⇌ UDP-N-acetylmuramoyl-L-alanyl-D-gamma-glutamyl-meso-2,6-diaminoheptanedioate(4-) + ATP + D-alanyl-D-alanine  (intracellular)
   Genes: SMULJ23_1383
   KEGG R04617

2. D-alanine:D-alanine ligase (ADP-forming) (MNXR614_i), EC 6.3.2.4
   H(+) + D-alanyl-D-alanine + ADP + phosphate ⇌ 2 D-alanine zwitterion + ATP  (intracellular)
   Genes: SMULJ23_1386
   KEGG R01150

3. UDP-N-acetylmuramoyl-L-alanyl-D-glutamyl-L-lysine:alanyl-D-alanine ligase (ADP-forming) (MNXR56012_i), EC 6.3.2.10
   H(+) + ADP + UDP-N-acetyl-alpha-D-muramoyl-L-alanyl-gamma-D-glutamyl-L-lysyl-D-alanyl-D-alanine + phosphate ⇌ ATP + D-alanyl-D-alanine + UDP-N-acetylmuramoyl-L-alanyl-D-gamma-glutamyl-L-lysine(3-)  (intracellular)
   Genes: SMULJ23_1383
   KEGG R04573

4. UDP-N-acetylmuramoyl-L-alanyl-D-glutamate:L-lysine gamma-ligase (ADP-forming) (MNXR55972_i), EC 6.3.2.7
   H(+) + ADP + UDP-N-acetylmuramoyl-L-alanyl-D-gamma-glutamyl-L-lysine(3-) + phosphate ⇌ ATP + L-lysinium(1+) + UDP-N-acetylmuramoyl-L-alanyl-D-glutamate(4-)  (intracellular)
   Genes: SMULJ23_0456
   KEGG R02786

5. UDP-N-acetylmuramoyl-L-alanyl-D-glutamate:(L)-meso-2,6-diaminoheptanedioate gamma-ligase (ADP-forming) (MNXR5186_i), EC 6.3.2.13
   H(+) + UDP-N-acetylmuramoyl-L-alanyl-D-gamma-glutamyl-meso-2,6-diaminoheptanedioate(4-) + ADP + phosphate ⇌ ATP + meso-2,6-diaminopimelic acid dizwitterion + UDP-N-acetylmuramoyl-L-alanyl-D-glutamate(4-)  (intracellular)
   Genes: SMULJ23_0680
   KEGG R02788

6. UDP-N-acetylmuramoyl-L-alanine:D-glutamate ligase(ADP-forming) (MNXR5205_i), EC 6.3.2.9
   H(+) + ADP + phosphate + UDP-N-acetylmuramoyl-L-alanyl-D-glutamate(4-) ⇌ UDP-N-acetylmuramoyl-L-alaninate(3-) + ATP + D-glutamate  (intracellular)
   Genes: SMULJ23_1441
   KEGG R02783

7. UDP-N-acetylmuramate:L-alanine ligase (ADP-forming) (MNXR55986_i), EC 6.3.2.8
   H(+) + UDP-N-acetylmuramoyl-L-alaninate(3-) + ADP + phosphate ⇌ ATP + L-alanine zwitterion + UDP-N-acetyl-alpha-D-muramate  (intracellular)
   Genes: SMULJ23_0407
   KEGG R03193

8. UDP-N-acetylmuramate:NADP+ oxidoreductase (MNXR56251_i), EC 1.1.1.158
   H(+) + NADH(2-) + UDP-N-acetyl-3-O-(1-carboxylatovinyl)-alpha-D-glucosamine ⇌ UDP-N-acetyl-alpha-D-muramate + NAD(+)  (intracellular)
   Genes: SMULJ23_1057
   KEGG R03191

9. UDP-N-acetylmuramate:NADP+ oxidoreductase (MNXR55988_i), EC 1.1.1.158
   H(+) + UDP-N-acetyl-3-O-(1-carboxylatovinyl)-alpha-D-glucosamine + NADPH ⇌ NADP(+) + UDP-N-acetyl-alpha-D-muramate  (intracellular)
   Genes: SMULJ23_1057
   KEGG R03192

10. undecaprenyl-diphosphate phosphohydrolase (MNXR56541_i), EC 3.6.1.27
   H2O + Undecaprenyl diphosphate ⇌ H(+) + ditrans,octacis-undecaprenyl phosphate + phosphate  (intracellular)
   Genes: SMULJ23_1724
   KEGG R05627

11. UDPMurAc(oyl-L-Ala-D-gamma-Glu-L-Lys-D-Ala-D-Ala):undecaprenyl-phosphate phospho-N-acetylmuramoyl-pentapeptide-transferase (MNXR59903_i), EC 2.7.8.13
   undecaprenyldiphosphonato-N-acetylmuramoyl-L-alanyl-D-gamma-glutamyl-L-lysyl-D-alanyl-D-alanine + UMP(2-) ⇌ UDP-N-acetyl-alpha-D-muramoyl-L-alanyl-gamma-D-glutamyl-L-lysyl-D-alanyl-D-alanine + ditrans,octacis-undecaprenyl phosphate  (intracellular)
   Genes: SMULJ23_1531
   KEGG R05629

12. UDP-N-acetylmuramoyl-L-alanyl-gamma-D-glutamyl-meso-2,6-diaminopimeloyl-D-alanyl-D-alanine:undecaprenyl-phosphate phospho-N-acetylmuramoyl-pentapeptide-transferase (MNXR36199_i), EC 2.7.8.13
   UDP-N-acetylmuramoyl-L-alanyl-D-glutamyl-6-carboxy-L-lysyl-D-alanyl-D-alanine + ditrans,octacis-undecaprenyl phosphate ⇌ N-acetylmuramoyl-L-alanyl-D-glutamyl-meso-2,6-diaminopimelyl-D-alanyl-D-alanine-diphosphoundecaprenol + UMP(2-)  (intracellular)
   Genes: SMULJ23_1531
   KEGG R05630

13. UDP-N-acetyl-D-glucosamine:undecaprenyl-diphospho-N-acetylmuramoyl-L-alanyl-gamma-D-glutamyl-meso-2,6-diaminopimeloyl-D-alanyl-D-alanine 4-beta-N-acetylglucosaminlytransferase (MNXR55985_i), EC 2.4.1.227
   H(+) + N-acetylmuramoyl-L-alanyl-D-glutamyl-meso-2,6-diaminopimelyl-D-alanyl-D-alanine-diphosphoundecaprenyl-N-acetylglucosamine + UDP ⇌ N-acetylmuramoyl-L-alanyl-D-glutamyl-meso-2,6-diaminopimelyl-D-alanyl-D-alanine-diphosphoundecaprenol + UDP-N-acetyl-alpha-D-glucosamine(2-)  (intracellular)
   Genes: SMULJ23_1440
   KEGG R05032, R06174

14. Phosphoenolpyruvate:UDP-N-acetyl-D-glucosamine 1-carboxyvinyl-transferase (MNXR55980_i), EC 2.5.1.7
   UDP-N-acetyl-alpha-D-glucosamine(2-) + phosphoenolpyruvate ⇌ UDP-N-acetyl-3-O-(1-carboxylatovinyl)-alpha-D-glucosamine + phosphate  (intracellular)
   Genes: SMULJ23_0553 or SMULJ23_0595
   KEGG R00660

15. UDP-N-acetyl-D-glucosamine:N-acetyl-alpha-D-muramyl(oyl-L-Ala-gamma-D-Glu-L-Lys-D-Ala-D-Ala)-diphosphoundecaprenol 4-beta-N-acetylglucosaminlytransferase (MNXR55984_i), EC 2.4.1.227
   H(+) + undecaprenyldiphosphonato-N-acetyl-(N-acetylglucosaminyl)muramoyl-L-alanyl-gamma-D-glutamyl-L-lysyl-D-alanyl-D-alanine + UDP ⇌ undecaprenyldiphosphonato-N-acetylmuramoyl-L-alanyl-D-gamma-glutamyl-L-lysyl-D-alanyl-D-alanine + UDP-N-acetyl-alpha-D-glucosamine(2-)  (intracellular)
   Genes: SMULJ23_1440
   KEGG R05662, R06173

16. L-alanyl-tRNA:undecaprenyl-diphospho-N-acetylmuramoyl-(N-acetylglucosamine)-L-alanyl-gamma-D-glutamyl-L-lysyl-(L-alanyl)-D-alanyl-D-alanine alanyltransferase (MNXR60920_i), EC 2.3.2.-
   Undecaprenyl-diphospho-N-acetylmuramoyl-(N-acetylglucosamine)-L-alanyl-gamma-D-glutamyl-L-lysyl-(L-alanyl-L-alanyl)-D-alanyl-D-alanine + tRNA(Ala) ⇌ Undecaprenyl-diphospho-N-acetylmuramoyl-(N-acetylglucosamine)-L-alanyl-gamma-D-glutamyl-L-lysyl-(L-alanyl)-D-alanyl-D-alanine + Ala-tRNA(Ala)  (intracellular)
   Genes: SMULJ23_1282
   KEGG R08780

17. L-alanyl-tRNA:undecaprenyl-diphospho-N-acetylmuramoyl-(N-acetylglucosamine)-L-alanyl-gamma-D-glutamyl-L-lysyl-D-alanyl-D-alanine N6-alanyltransferase (MNXR60919_i), EC 2.3.2.10
   undecaprenyldiphosphonato-N-acetyl-(N-acetylglucosaminyl)muramoyl-L-alanyl-gamma-D-glutamyl-L-lysyl-D-alanyl-D-alanine + Ala-tRNA(Ala) ⇌ Undecaprenyl-diphospho-N-acetylmuramoyl-(N-acetylglucosamine)-L-alanyl-gamma-D-glutamyl-L-lysyl-(L-alanyl)-D-alanyl-D-alanine + tRNA(Ala)  (intracellular)
   Genes: SMULJ23_1281
   KEGG R08779

Genes: SMULJ23_1383, SMULJ23_0680, SMULJ23_0407, SMULJ23_1441, SMULJ23_1386, SMULJ23_0553, SMULJ23_0595, SMULJ23_1057, SMULJ23_1724, SMULJ23_1440, SMULJ23_1531, SMULJ23_0456, SMULJ23_1282, SMULJ23_1281